Pathway: Degradation of aromatic compounds - Rickettsia rhipicephali
KEGG pathway rre01220
Organism: Rickettsia rhipicephali (Prokaryotes > Bacteria > Alphaproteobacteria > Rickettsia)
Genes are placed on KEGG's reference pathway by orthology. The organism may not use every step.
Class: Pathway map

Reactions
  Phenol => 4-Hydroxybenzoate. 4-Hydroxybenzoate <=> Phenol + CO2 (R01238, EC 4.1.1.61). Catalysed by flavin prenyltransferase: MCC_05135.
